Reactions with no subsystem in an organism or community that the file does not name (part 1 of 8)
Subsystem of bin_169 (David-Lee86/min-com-choc), a genome-scale metabolic model of an organism or community that the file does not name. It holds 1227 reactions and 1249 genes.

1. rxn02327 (RXN-7565)
   5-guanidino-2-oxopentanoate + H2O -> 5-amino-2-oxopentanoate + urea  (cytosol)
   Genes: bin_169_contig53_90352_91272_-

2. RXN-34
   L-canavanine + H2O <-> H+ + L-canaline + urea  (cytosol)
   Genes: bin_169_contig18_59537_60637_+

3. RXN-8141
   a CDP-diacylglycerol + a phosphatidylglycerol <-> a cardiolipin + CMP + H+  (cytosol)
   Genes: bin_169_contig72_113660_114208_+

4. Acyl-homoserine-lactone synthase (RXN-10020)
   S-adenosyl-L-methionine + a 3-oxooctanoyl-[acp] <-> a soluble [acyl-carrier protein] + S-methyl-5'-thioadenosine + AAI-1 + H+  (cytosol)
   Genes: (bin_169_contig72_109809_110144_+) or (bin_169_contig72_110096_110422_+)

5. N-butyryl-L-homoserine lactone synthase (RXN-10024)
   S-adenosyl-L-methionine + a butanoyl-[acp] <-> a soluble [acyl-carrier protein] + S-methyl-5'-thioadenosine + PAI-1-2 + H+  (cytosol)
   Genes: (bin_169_contig72_109809_110144_+) or (bin_169_contig72_110096_110422_+)

6. N-(3-oxo-dodecanoyl)-L-homoserine lactone synthase (RXN-10023)
   S-adenosyl-L-methionine + a 3-oxododecanoyl-[acp] <-> a soluble [acyl-carrier protein] + S-methyl-5'-thioadenosine + PAI-1 + H+  (cytosol)
   Genes: (bin_169_contig72_109809_110144_+) or (bin_169_contig72_110096_110422_+)

7. Acyl-homoserine-lactone synthase (RXN-10026)
   S-adenosyl-L-methionine + a (3R)-3-hydroxybutanoyl-[acp] <-> a soluble [acyl-carrier protein] + S-methyl-5'-thioadenosine + HAI-1 + H+  (cytosol)
   Genes: (bin_169_contig72_109809_110144_+) or (bin_169_contig72_110096_110422_+)

8. Acyl-homoserine-lactone synthase (RXN-10022)
   S-adenosyl-L-methionine + a 3-oxohexanoyl-[acp] <-> a soluble [acyl-carrier protein] + S-methyl-5'-thioadenosine + VAI-1 + H+  (cytosol)
   Genes: (bin_169_contig72_109809_110144_+) or (bin_169_contig72_110096_110422_+)

9. Acyl-homoserine-lactone synthase (RXN-10025)
   S-adenosyl-L-methionine + an octanoyl-[acp] <-> a soluble [acyl-carrier protein] + S-methyl-5'-thioadenosine + VAI-1-2 + H+  (cytosol)
   Genes: (bin_169_contig72_109809_110144_+) or (bin_169_contig72_110096_110422_+)

10. octanoyl:GcvH transferase (RXN-13037)
   an octanoyl-[acp] + [glycine cleavage system lipoyl-carrier protein]-L-lysine <-> a [glycine-cleavage complex H protein] N6-octanoyl-L-lysine + a soluble [acyl-carrier protein] + H+  (cytosol)
   Genes: bin_169_contig33_36656_37306_-

11. acyl-[acyl-carrier protein]:O-(2-acyl-sn-glycero-3-phospho)-ethanolamine O-acyltransferase (ACYLGPEACYLTRANS-RXN)
   an acyl-[acyl-carrier protein] + a 1-lysophosphatidylethanolamine <-> a soluble [acyl-carrier protein] + a phosphatidylethanolamine  (cytosol)
   Genes: (bin_169_contig53_17175_17459_-) or (bin_169_contig53_18666_19214_-) or (bin_169_contig53_17429_18475_-)

12. acyl-[acyl-carrier-protein] synthetase  (n-C16:0) (RXN-13267)
   palmitate + a soluble [acyl-carrier protein] + ATP -> a palmitoyl-[acp] + AMP + diphosphate  (cytosol)
   Genes: (bin_169_contig53_17175_17459_-) or (bin_169_contig53_18666_19214_-) or (bin_169_contig53_17429_18475_-)

13. acyl-[acyl-carrier-protein] synthetase (n-C14:0) (RXN-13266)
   tetradecanoate + a soluble [acyl-carrier protein] + ATP -> a myristoyl-[acp] + AMP + diphosphate  (cytosol)
   Genes: (bin_169_contig53_17175_17459_-) or (bin_169_contig53_18666_19214_-) or (bin_169_contig53_17429_18475_-)

14. RXN2DNV-7
   a myristoyl-[acp] + α-Kdo-(2->4)-α-Kdo-(2->6)-(octadecanoyl)-lipid IVA (H. pylori) -> α-D-Kdo-(2→4)-α-D-Kdo-(2→6)-lipid A (H. pylori) + a soluble [acyl-carrier protein]  (cytosol)
   Genes: (bin_169_contig11_2_793_+) or (bin_169_contig69_848_1450_-) or (bin_169_contig69_561_848_-)

15. acyl-ACP synthetase (ACYLACPSYNTH-RXN)
   a long-chain fatty acid + a soluble [acyl-carrier protein] + ATP -> a long-chain fatty acyl-[acyl-carrier protein] + AMP + diphosphate  (cytosol)
   Genes: (bin_169_contig53_17175_17459_-) or (bin_169_contig53_18666_19214_-) or (bin_169_contig53_17429_18475_-)

16. RXN-16284
   a phosphatidylethanolamine + lipid A 1-(2-aminoethyl diphosphate) (E. coli) + H+ -> a 1,2-diacyl-sn-glycerol + lipid A 1,4'-bis(2-aminoethyl diphosphate) (E. coli)  (cytosol)
   Genes: (bin_169_contig73_58710_59390_-) or (bin_169_contig54_59953_61644_+) or (bin_169_contig73_57754_58683_-)

17. 1,2-diacylglycerol kinase (ambiguous) (DIACYLGLYKIN-RXN)
   ATP + a 1,2-diacyl-sn-glycerol -> H+ + a phosphatidate + ADP  (cytosol)
   Genes: bin_169_contig60_60432_60800_+

18. CDP diacylglycerol hydrolase (CDPDIGLYPYPHOSPHA-RXN)
   a CDP-diacylglycerol + H2O <-> a phosphatidate + CMP + 2 H+  (cytosol)
   Genes: (bin_169_contig6_79837_80346_+) or (bin_169_contig6_79998_80627_+)

19. oligosaccharide glycerophosphotransferase (PGLYCEROLTRANSI-RXN)
   a phosphatidylglycerol + an osmoregulated periplasmic glucan <-> an osmoregulated periplasmic glucan with phosphoglycerol substituent + a 1,2-diacyl-sn-glycerol + H+  (cytosol)
   Genes: bin_169_contig13_48247_50625_-

20. RXN-16283
   a phosphatidylethanolamine + lipid A (E. coli) + H+ -> a 1,2-diacyl-sn-glycerol + lipid A 1-(2-aminoethyl diphosphate) (E. coli)  (cytosol)
   Genes: (bin_169_contig73_58710_59390_-) or (bin_169_contig54_59953_61644_+) or (bin_169_contig73_57754_58683_-)

21. RXN-14379
   a phosphatidylethanolamine + lipid A-core oligosaccharide (E. coli K-12 core type) + H+ -> a 1,2-diacyl-sn-glycerol + lipid A-core oligosaccharide pyrophosphoethanolamine  (cytosol)
   Genes: (bin_169_contig73_58710_59390_-) or (bin_169_contig54_59953_61644_+) or (bin_169_contig73_57754_58683_-)

22. RXN-16282
   a phosphatidylethanolamine + lipid A (E. coli) + H+ -> a 1,2-diacyl-sn-glycerol + lipid A 4'-(2-aminoethyl diphosphate) (E. coli)  (cytosol)
   Genes: (bin_169_contig73_58710_59390_-) or (bin_169_contig54_59953_61644_+) or (bin_169_contig73_57754_58683_-)

23. RXN2DNV-9
   a phosphatidylethanolamine + α-D-Kdo-(2→4)-α-D-Kdo-(2→6)-dephospho-lipid A (H. pylori) -> α-D-Kdo-(2→4)-α-D-Kdo-(2→6)-1-PEtN-lipid A (H. pylori) + a 1,2-diacyl-sn-glycerol  (cytosol)
   Genes: (bin_169_contig73_58710_59390_-) or (bin_169_contig54_59953_61644_+) or (bin_169_contig73_57754_58683_-)

24. RXN-16286
   a phosphatidylethanolamine + α-D-Kdo-(2→4)-α-D-Kdo-(2→6)-lipid A (E. coli) -> a 1,2-diacyl-sn-glycerol + 7-O-[2-aminoethoxy(hydroxy)phosphoryl]-α-D-Kdo-(2→4)-α-D-Kdo-(2→6)-lipid A  (cytosol)
   Genes: (bin_169_contig73_58710_59390_-) or (bin_169_contig54_59953_61644_+) or (bin_169_contig73_57754_58683_-)

25. RXN0-4581
   a phosphatidylethanolamine + α-Kdo-(2->4)-α-Kdo-(2->6)-lipid IVA (E. coli) -> a 1,2-diacyl-sn-glycerol + 7-O-[2-aminoethoxy(hydroxy)phosphoryl]-α-D-Kdo-(2→4)-α-D-Kdo-(2→6)-lipid IVA  (cytosol)
   Genes: (bin_169_contig73_58710_59390_-) or (bin_169_contig54_59953_61644_+) or (bin_169_contig73_57754_58683_-)

26. RXN-22561
   a phosphatidylethanolamine + lipid A-core oligosaccharide (E. coli K-12 core type) -> a 1,2-diacyl-sn-glycerol + lipid A-core oligosaccharide phosphoethanolamine (KdoII)  (cytosol)
   Genes: (bin_169_contig73_58710_59390_-) or (bin_169_contig54_59953_61644_+) or (bin_169_contig73_57754_58683_-)

27. RXN-14950
   2 S-adenosyl-L-methionine + a [glycine-cleavage complex H protein] N6-octanoyl-L-lysine + 2 a sulfurated + 2 a reduced [2Fe-2S] ferredoxin -> a [glycine-cleavage complex H protein] N6-[(R)-lipoyl]-L-lysine + 2 L-methionine + 2 5'-deoxyadenosine + 2 an unsulfurated + 2 an oxidized [2Fe-2S] ferredoxin  (cytosol)
   Genes: bin_169_contig33_35514_36479_-

28. RXN-14959
   2 S-adenosyl-L-methionine + a [2-oxoglutarate-dehydrogenase E2 protein] N6-octanoyl-L-lysine + 2 a sulfurated + 2 a reduced [2Fe-2S] ferredoxin <-> a [2-oxoglutarate dehydrogenase E2 protein] N6-lipoyl-L-lysine + 2 L-methionine + 2 5'-deoxyadenosine + 2 an unsulfurated + 2 an oxidized [2Fe-2S] ferredoxin  (cytosol)
   Genes: bin_169_contig33_35514_36479_-

29. RXN-14957
   2 S-adenosyl-L-methionine + a [pyruvate dehydrogenase E2 protein] N6-octanoyl-L-lysine + 2 a sulfurated + 2 a reduced [2Fe-2S] ferredoxin <-> a [pyruvate dehydrogenase E2 protein] N6-lipoyl-L-lysine + 2 L-methionine + 2 5'-deoxyadenosine + 2 an unsulfurated + 2 an oxidized [2Fe-2S] ferredoxin  (cytosol)
   Genes: bin_169_contig33_35514_36479_-

30. methionine--phenylpyruvate transaminase (RXN-7708)
   L-methionine + 3-phenyl-2-oxopropanoate <-> 4-(methylsulfanyl)-2-oxobutanoate + L-phenylalanine  (cytosol)

31. decarboxylase (RXN-7704)
   H+ + 4-(methylsulfanyl)-2-oxobutanoate -> 3-(methylsulfanyl)propanal + CO2  (cytosol)
   Genes: (bin_169_contig67_86237_86869_-) or (bin_169_contig67_87741_87890_-) or (bin_169_contig67_86818_87510_-) or (bin_169_contig67_87536_87685_-)

32. 2-keto-4-methylthiobutyrate transamination (RXN-14147)
   L-methionine + 2-oxoglutarate <-> 4-(methylsulfanyl)-2-oxobutanoate + L-glutamate  (cytosol)
   Genes: (bin_169_contig19_14202_15368_-) or (bin_169_contig27_5146_6168_-)

33. N-acetyl-L-aspartate:L-glutamate ligase (ADP, N-acetyl-L-aspartyl-L-glutamyl-L-glutamate-forming) (RXN-15267)
   2 ATP + N-acetyl-L-aspartate + 2 L-glutamate -> 2 ADP + 2 phosphate + N-acetyl-α-L-aspartyl-L-glutamyl-L-glutamate + 2 H+  (cytosol)
   Genes: bin_169_contig71_21177_21659_-

34. L-alanine:2-oxoglutarate aminotransferase (RXN-13698)
   2-oxoglutarate + L-alanine <-> L-glutamate + pyruvate  (cytosol)
   Genes: (bin_169_contig67_4889_5410_+) or (bin_169_contig67_5461_6105_+) or (bin_169_contig67_80052_81203_-)

35. L-Glutamate:NAD+ oxidoreductase (deaminating) (GLUTAMATE-DEHYDROGENASE-RXN)
   L-glutamate + H2O + NAD+ <-> 2-oxoglutarate + ammonium + NADH + H+  (cytosol)

36. L-aspartate:2-oxoglutarate aminotransferase (RXN-13697)
   L-aspartate + 2-oxoglutarate <-> oxaloacetate + L-glutamate  (cytosol)
   Genes: (bin_169_contig48_52381_53097_-) or (bin_169_contig22_146582_147781_-) or (bin_169_contig59_148733_149959_+) or (bin_169_contig60_186059_186658_+) or (bin_169_contig72_48369_49559_-) or (bin_169_contig48_53399_53599_-)

37. N-acetyl-L-aspartate:L-glutamate ligase (ADP, N-acetyl-L-aspartyl-L-glutamate-forming) (RXN-15265)
   N-acetyl-L-aspartate + L-glutamate + ATP -> N-acetyl-α-L-aspartyl-L-glutamate + ADP + phosphate + H+  (cytosol)
   Genes: bin_169_contig71_21177_21659_-

38. citrate:L-glutamate ligase (ADP-forming) (RXN-15266)
   ATP + citrate + L-glutamate -> ADP + phosphate + β-citryl-L-glutamate + H+  (cytosol)
   Genes: bin_169_contig71_21177_21659_-

39. RXN-20717
   β-citryl-L-glutamate + H2O -> L-glutamate + citrate  (cytosol)
   Genes: bin_169_contig2_8155_10158_+

40. aconitate hydratase, putative / citrate hydro-lyase/aconitase, putative (RXN-14047)
   citrate <-> D-threo-isocitrate  (cytosol)
   Genes: (bin_169_contig25_14004_16601_+) or (bin_169_contig62_64495_64899_-) or (bin_169_contig62_63393_63611_-) or (bin_169_contig62_64916_65230_-) or (bin_169_contig62_65254_65877_-) or (bin_169_contig62_63608_64495_-)

41. isocitrate dehydrogenase (NADP+) (RXN-9951)
   D-threo-isocitrate + NADP+ <-> oxalosuccinate + NADPH + H+  (cytosol)

42. Oxalosuccinate:NADP+ oxidoreductase (decarboxylating) (RXN-8642)
   oxalosuccinate + H+ <-> 2-oxoglutarate + CO2  (cytosol)

43. L-aspartate:2-oxoglutarate aminotransferase (RXN-11737)
   L-cysteate + 2-oxoglutarate <-> 3-sulfopyruvate + L-glutamate  (cytosol)
   Genes: (bin_169_contig48_52381_53097_-) or (bin_169_contig22_146582_147781_-) or (bin_169_contig59_148733_149959_+) or (bin_169_contig60_186059_186658_+) or (bin_169_contig72_48369_49559_-) or (bin_169_contig48_53399_53599_-)

44. RXN-6341
   a (6S)-5-formyltetrahydrofolate + L-glutamate + ATP -> a (6S)-5-formyltetrahydrofolate + ADP + phosphate  (cytosol)
   Genes: (bin_169_contig67_29378_29770_-) or (bin_169_contig67_29767_30645_-)

45. RXN2DNV-43
   L-glutamate + tetrahydropteroate + ATP -> 5,6,7,8-tetrahydrofolate + phosphate + ADP + H+  (cytosol)
   Genes: (bin_169_contig67_29378_29770_-) or (bin_169_contig67_29767_30645_-)

46. N-Formimino-L-glutamate formiminohydrolase (FORMIMINOGLUTAMASE-RXN)
   H2O + N-formimino-L-glutamate <-> L-glutamate + formamide  (cytosol)
   Genes: (bin_169_contig2_8155_10158_+) or (bin_169_contig53_90352_91272_-)

47. L-Tyrosine:2-oxoglutarate aminotransferase (2.6.1.57-RXN)
   an aromatic amino acid + 2-oxoglutarate <-> an aromatic 2-oxo-acid + L-glutamate  (cytosol)
   Genes: (bin_169_contig72_48369_49559_-) or (bin_169_contig60_71359_72567_+)

48. RXN-20400
   L-glutamate + (S)-2-aminobutanoate + ATP -> γ-L-glutamyl-(S)-2-aminobutanoate + ADP + phosphate + H+  (cytosol)
   Genes: (bin_169_contig17_33770_34504_+) or (bin_169_contig17_32901_33809_+)

49. RXN-20401
   glycine + γ-L-glutamyl-(S)-2-aminobutanoate + ATP -> ophthalmate + ADP + phosphate + H+  (cytosol)
   Genes: (bin_169_contig53_150267_150437_+) or (bin_169_contig53_150440_151384_+)

50. RXN-20406
   L-glutamate + L-alanine + ATP -> γ-L-glutamyl-D-alanine + ADP + phosphate + H+  (cytosol)
   Genes: (bin_169_contig17_33770_34504_+) or (bin_169_contig17_32901_33809_+)

51. RXN-20407
   glycine + γ-L-glutamyl-D-alanine + ATP -> norophthalmate + ADP + phosphate + H+  (cytosol)
   Genes: (bin_169_contig53_150267_150437_+) or (bin_169_contig53_150440_151384_+)

52. L-glutamate:NAD+ oxidoreductase (transaminating) (GLUTAMATE-SYNTHASE-NADH-RXN)
   L-glutamine + 2-oxoglutarate + NADH + H+ -> 2 L-glutamate + NAD+  (cytosol)
   Genes: (bin_169_contig52_31642_31935_-) or (bin_169_contig52_32025_37172_-)

53. RXN-18738
   an N3-methylcytosine in DNA + 2-oxoglutarate + dioxygen -> a cytosine in DNA + CO2 + formaldehyde + succinate + H+  (cytosol)
   Genes: bin_169_contig50_16357_16998_-

54. single-stranded DNA(cytosine) aminohydrolase (RXN-22577)
   a cytosine in DNA + H2O -> a uracil in DNA + ammonia  (cytosol)

55. UDG (ambiguous) (RXN0-2584)
   a uracil in DNA + H2O -> a DNA containing an apurinic/apyrimidinic site + uracil  (cytosol)
   Genes: bin_169_contig57_78898_79527_-

56. AP endonuclease class I (4.2.99.18-RXN)
   a DNA containing an apurinic/apyrimidinic site -> a DNA with 3'-terminal unsaturated sugar + a 5'-phospho-[DNA] + H+  (cytosol)
   Genes: (bin_169_contig16_11437_12042_-) or (bin_169_contig6_49809_50618_+) or (bin_169_contig8_18870_19505_+)

57. DNA joinase (DNA-LIGASE-NAD+-RXN)
   a [DNA]-3'-hydroxyl + a 5'-phospho-[DNA] + NAD+ -> a deoxyribonucleic acid + AMP + β-nicotinamide D-ribonucleotide + H+  (cytosol)
   Genes: (bin_169_contig6_32675_34360_+) or (bin_169_contig67_104009_106027_-)

58. RXN-20927
   a 2'-deoxyribonucleoside 5'-triphosphate + a deoxyribonucleic acid -> a deoxyribonucleic acid + 2 phosphate  (cytosol)
   Genes: (bin_169_contig20_36057_38417_+) or (bin_169_contig7_33615_34352_+) or (bin_169_contig45_28217_28777_-) or (bin_169_contig45_28845_29747_-) or (bin_169_contig27_15635_16690_+) or (bin_169_contig46_20374_20883_-) or (bin_169_contig49_7357_8457_+) or (bin_169_contig5_10237_10968_+) or (bin_169_contig45_29816_30307_-) or (bin_169_contig52_121166_121675_-) or (bin_169_contig6_5686_6891_+) or (bin_169_contig59_19329_20117_+) or (bin_169_contig11_15102_15236_-) or (bin_169_contig13_65542_65952_+) or (bin_169_contig46_17402_20305_-) or (bin_169_contig6_6708_8474_+)

59. DNA-DIRECTED-DNA-POLYMERASE-RXN
   a 2'-deoxyribonucleoside 5'-triphosphate + a deoxyribonucleic acid -> diphosphate + a deoxyribonucleic acid  (cytosol)
   Genes: (bin_169_contig20_36057_38417_+) or (bin_169_contig7_33615_34352_+) or (bin_169_contig45_28217_28777_-) or (bin_169_contig45_28845_29747_-) or (bin_169_contig27_15635_16690_+) or (bin_169_contig46_20374_20883_-) or (bin_169_contig49_7357_8457_+) or (bin_169_contig5_10237_10968_+) or (bin_169_contig45_29816_30307_-) or (bin_169_contig52_121166_121675_-) or (bin_169_contig6_5686_6891_+) or (bin_169_contig59_19329_20117_+) or (bin_169_contig11_15102_15236_-) or (bin_169_contig13_65542_65952_+) or (bin_169_contig46_17402_20305_-) or (bin_169_contig6_6708_8474_+)

60. 3.1.11.1-RXN
   a deoxyribonucleic acid + H2O -> a deoxyribonucleic acid + a 2'-deoxyribonucleoside 5'-monophosphate  (cytosol)
   Genes: bin_169_contig58_72405_73853_+

61. Nicotinamide-D-ribonucleotide amidohydrolase (NMNAMIDOHYDRO-RXN)
   β-nicotinamide D-ribonucleotide + H2O <-> ammonium + β-nicotinate D-ribonucleotide  (cytosol)
   Genes: bin_169_contig17_25263_25757_+

62. RXN-17918
   a [DNA ligase]-N6-(5'-adenylyl)-L-lysine + a 5'-phospho-[DNA] + 2 H+ -> an adenosine-5'-diphospho-5'-[DNA] + a [DNA ligase]-L-lysine  (cytosol)

63. RXN-17919
   an adenosine-5'-diphospho-5'-[DNA] + a [DNA]-3'-hydroxyl -> a deoxyribonucleic acid + AMP + H+  (cytosol)

64. RXN-17920
   NAD+ + a [DNA ligase]-L-lysine -> a [DNA ligase]-N6-(5'-adenylyl)-L-lysine + β-nicotinamide D-ribonucleotide + 2 H+  (cytosol)

65. RXN-20707
   uracil + FMN-N5-peroxide -> (Z)-3-ureidoacrylate + FMN-N5-oxide  (cytosol)

66. (Z)-3-ureidoacrylate peracid amidohydrolase (RXN-12894)
   (Z)-3-ureidoacrylate + H2O + H+ -> (Z)-3-aminoacrylate + CO2 + ammonium  (cytosol)
   Genes: bin_169_contig72_101623_102294_-

67. RXN-20706
   FMN-N5-oxide + NADH + H+ -> FMN + NAD+ + H2O  (cytosol)

68. FMNH2:NAD+ oxidoreductase (RXN-9510)
   FMN + NADH + 2 H+ -> FMNH2 + NAD+  (cytosol)

69. RXN-17333
   a long-chain alkane + FMNH2 + dioxygen -> a long-chain primary alcohol + FMN + H2O + H+  (cytosol)
   Genes: (bin_169_contig66_125402_125818_-) or (bin_169_contig66_125834_126031_-) or (bin_169_contig68_56855_57502_-) or (bin_169_contig68_57241_58245_-)

70. Riboflavin-5-phosphate phosphohydrolase (acid optimum) (RXN0-5187)
   FMN + H2O -> riboflavin + phosphate  (cytosol)
   Genes: (bin_169_contig68_36502_37323_-) or (bin_169_contig33_21333_22163_+) or (bin_169_contig47_44342_45058_-)

71. riboflavin reductase (NADPH) (RXN-12445)
   riboflavin + NAD(P)H + 2 H+ -> reduced riboflavin + NAD(P)+  (cytosol)
   Genes: (bin_169_contig72_99804_100325_-) or (bin_169_contig17_1426_3231_+) or (bin_169_contig47_10660_11361_-)

72. riboflavin reductase (NADPH) (NADPH-DEHYDROGENASE-FLAVIN-RXN)
   reduced riboflavin + NADP+ <-> 2 H+ + riboflavin + NADPH  (cytosol)
   Genes: (bin_169_contig72_99804_100325_-) or (bin_169_contig17_1426_3231_+) or (bin_169_contig47_10660_11361_-)

73. D-Glycerate:NADP+ 2-oxidoreductase (HYDROXYPYRUVATE-REDUCTASE-RXN)
   D-glycerate + NAD(P)+ <-> hydroxypyruvate + NAD(P)H + H+  (cytosol)
   Genes: (bin_169_contig74_49052_49630_+) or (bin_169_contig59_76737_77423_+) or (bin_169_contig48_172122_172742_-) or (bin_169_contig48_171785_172021_-) or (bin_169_contig74_49833_49979_+) or (bin_169_contig49_33678_34652_-) or (bin_169_contig58_17485_18411_-) or (bin_169_contig56_4805_5746_+) or (bin_169_contig59_77530_77778_+)

74. nitrite reductase [NAD(P)H] (RXN0-6377)
   ammonium + 3 NAD(P)+ + 2 H2O <-> nitrite + 3 NAD(P)H + 5 H+  (cytosol)
   Genes: (bin_169_contig48_58751_60319_+) or (bin_169_contig48_60388_61368_+) or (bin_169_contig48_61365_61691_+)

75. NAD(P)H2:protein-disulfide oxidoreductase (1.6.4.4-RXN)
   a protein with a disulfide bond + NAD(P)H + H+ -> a protein with reduced L-cysteine residues + NAD(P)+  (cytosol)
   Genes: (bin_169_contig52_9941_11701_-) or (bin_169_contig57_10397_10816_-) or (bin_169_contig66_117153_117800_+) or (bin_169_contig66_116572_117057_+) or (bin_169_contig47_68901_69233_-)

76. RXN-14819
   D-glucopyranose 6-phosphate + NAD(P)+ -> 6-phospho D-glucono-1,5-lactone + NAD(P)H + H+  (cytosol)
   Genes: bin_169_contig11_4922_6397_+

77. phosphogluconate dehydrogenase [NAD(P)+-dependent, decarboxylating] (6PGLUCONDEHYDROG-RXN)
   D-gluconate 6-phosphate + NAD(P)+ <-> D-ribulose 5-phosphate + CO2 + NAD(P)H  (cytosol)
   Genes: bin_169_contig58_97525_98934_-

78. aryl-alcohol dehydrogenase (NADP+) (RXN-19387)
   glyoxal + NAD(P)H + H+ -> glycolaldehyde + NAD(P)+  (cytosol)
   Genes: bin_169_contig5_3027_3500_+

79. 4-hydroxy-L-threonine aldolase (RXN0-6563)
   4-hydroxy-L-threonine <-> glycine + glycolaldehyde  (cytosol)
   Genes: bin_169_contig71_7804_8820_+

80. RXN-16480
   D-erythro-7,8-dihydroneopterin + dioxygen <-> 7,8-dihydroxanthopterin + formate + glycolaldehyde + H+  (cytosol)
   Genes: bin_169_contig14_8975_9334_+

81. FDH-H (RXN0-3281)
   formate + 2 an oxidized ferredoxin [iron-sulfur] cluster -> CO2 + H+ + 2 a reduced ferredoxin [iron-sulfur] cluster  (cytosol)

82. hydrogenase (HYDROG-RXN)
   H2 + 2 an oxidized ferredoxin [iron-sulfur] cluster <-> 2 a reduced ferredoxin [iron-sulfur] cluster + 2 H+  (cytosol)

83. RXN-19151
   canthaxanthin + 4 a reduced ferredoxin [iron-sulfur] cluster + 2 dioxygen + 4 H+ -> (3S,3'S)-astaxanthin + 4 an oxidized ferredoxin [iron-sulfur] cluster + 2 H2O  (cytosol)
   Genes: bin_169_contig51_37128_37658_+

84. CrtZ (RXN1F-152)
   β-carotene + 4 a reduced ferredoxin [iron-sulfur] cluster + 4 H+ + 2 dioxygen -> zeaxanthin + 4 an oxidized ferredoxin [iron-sulfur] cluster + 2 H2O  (cytosol)
   Genes: bin_169_contig51_37128_37658_+

85. RXN-18960
   zeaxanthin + dioxygen + a reduced two electron carrier -> 4-hydroxyzeaxanthin + H2O + an oxidized electron carrier  (cytosol)

86. catalase-peroxidase (RXN-8667)
   a reduced two electron carrier + hydrogen peroxide <-> an oxidized electron carrier + 2 H2O  (cytosol)
   Genes: (bin_169_contig27_2299_3363_+) or (bin_169_contig27_1166_2308_+)

87. glucose dehydrogenase (RXN-11334)
   D-glucopyranose + an oxidized electron carrier <-> D-glucono-1,5-lactone + a reduced two electron carrier  (cytosol)
   Genes: bin_169_contig60_142079_144493_-

88. RXN0-6366
   2 S-adenosyl-L-methionine + a [ribosomal protein S12] L-aspartate89 + a sulfurated + a reduced two electron carrier -> a [ribosomal protein S12]-3-methylsulfanyl-L-aspartate89 + S-adenosyl-L-homocysteine + an unsulfurated + L-methionine + 5'-deoxyadenosine + an oxidized electron carrier + 2 H+  (cytosol)
   Genes: bin_169_contig71_33595_34938_+

89. (R)-2-hydroxyglutarate dehydrogenase (RXN-14932)
   (R)-2-hydroxyglutarate + an oxidized electron carrier <-> 2-oxoglutarate + a reduced two electron carrier  (cytosol)
   Genes: bin_169_contig37_13521_15260_+

90. RXN0-986
   an N1-ethyladenine in DNA + 2-oxoglutarate + dioxygen -> an adenine in DNA + acetaldehyde + succinate + CO2  (cytosol)
   Genes: bin_169_contig50_16357_16998_-

91. rxn11730 (RXN-9702)
   D-allothreonine <-> glycine + acetaldehyde  (cytosol)
   Genes: bin_169_contig6_37331_38512_-

92. D-threonine acetaldehyde-lyase (glycine-forming) (4.1.2.42-RXN)
   D-threonine <-> glycine + acetaldehyde  (cytosol)
   Genes: bin_169_contig6_37331_38512_-

93. L-Allothreonine acetaldehyde-lyase (LTAA-RXN)
   L-allo-threonine <-> glycine + acetaldehyde  (cytosol)
   Genes: bin_169_contig71_7804_8820_+

94. RXN-15682
   3-benzyl-3,6 -bis(cysteinylglycine)- 6-(hydroxymethyl)-diketopiperazine + 2 H2O <-> 3-benzyl-3,6 -bis(cysteinyl)- 6-(hydroxymethyl)-diketopiperazine + 2 glycine  (cytosol)
   Genes: (bin_169_contig48_189618_190667_-) or (bin_169_contig29_4703_5602_+)

95. Aminoacetic acid:oxygen oxidoreductase (deaminating) (1.4.3.19-RXN)
   glycine + H2O + dioxygen -> glyoxylate + ammonium + hydrogen peroxide  (cytosol)
   Genes: (bin_169_contig66_220642_220881_-) or (bin_169_contig66_220185_220676_-)

96. Glycolate:NADP+ oxidoreductase (GLYOXYLATE-REDUCTASE-NADP+-RXN)
   glyoxylate + NADPH + H+ -> glycolate + NADP+  (cytosol)
   Genes: (bin_169_contig74_49052_49630_+) or (bin_169_contig59_76737_77423_+) or (bin_169_contig74_49833_49979_+) or (bin_169_contig49_33678_34652_-) or (bin_169_contig58_17485_18411_-) or (bin_169_contig59_77530_77778_+)

97. haloacetate dehalogenase (HALOACETATE-DEHALOGENASE-RXN)
   H2O + a haloacetate <-> glycolate + a halide anion + H+  (cytosol)
   Genes: bin_169_contig21_3746_4531_+

98. chloroacetate dehalogenase (DHLBXANAU-RXN)
   2-chloroacetate + H2O <-> H+ + glycolate + chloride  (cytosol)
   Genes: bin_169_contig21_3746_4531_+

99. CPO (CHLORIDE-PEROXIDASE-RXN)
   an organic molecule + chloride + hydrogen peroxide + H+ -> an organochlorine compound + 2 H2O  (cytosol)
   Genes: bin_169_contig53_190021_190929_-

100. 3-chloro-D-alanine dehydrochlorinase (3-CHLORO-D-ALANINE-DEHYDROCHLORINASE-RXN)
   3-chloro-D-alanine + H2O <-> pyruvate + ammonium + chloride + H+  (cytosol)
   Genes: bin_169_contig69_99600_100598_-

101. RXN-15584
   3-chloro-D-alanine <-> 2-aminoprop-2-enoate + chloride + H+  (cytosol)

102. RXN-15582
   an L-cysteine-S-conjugate <-> a thiol + 2-aminoprop-2-enoate  (cytosol)

103. 2-Aminoacrylate aminohydrolase (RXN-8899)
   2-aminoprop-2-enoate + H2O -> pyruvate + ammonium  (cytosol)

104. RXN0-5261
   pyruvate + 2 H+ + 2 e- -> (R)-lactate  (cytosol)

105. RXN-17634
   an S-(1-hydroxy-2-oxopropyl)-[protein]-L-cysteine + H2O <-> a [protein]-L-cysteine + (R)-lactate + H+  (cytosol)
   Genes: (bin_169_contig22_274172_274762_-) or (bin_169_contig23_14905_15516_+)

106. RXN-17630
   an Nω-(1-hydroxy-2-oxopropyl)-[protein]-L-arginine + H2O <-> a [protein]-L-arginine + (R)-lactate + H+  (cytosol)
   Genes: (bin_169_contig22_274172_274762_-) or (bin_169_contig23_14905_15516_+)

107. D-lactate dehydrogenase (cytochrome) (D-LACTATE-DEHYDROGENASE-CYTOCHROME-RXN)
   (R)-lactate + 2 an oxidized c-type cytochrome <-> pyruvate + 2 a reduced c-type cytochrome + 2 H+  (cytosol)
   Genes: bin_169_contig37_13521_15260_+

108. Pyruvate:oxygen 2-oxidoreductase (phosphorylating) (1.2.3.3-RXN)
   H+ + pyruvate + phosphate + dioxygen -> acetyl phosphate + CO2 + hydrogen peroxide  (cytosol)
   Genes: bin_169_contig71_6033_7700_+

109. alanine-oxo-acid transaminase (ALANINE--OXO-ACID-AMINOTRANSFERASE-RXN)
   L-alanine + a 2-oxo carboxylate <-> pyruvate + an L-amino acid  (cytosol)
   Genes: (bin_169_contig67_4889_5410_+) or (bin_169_contig67_5461_6105_+) or (bin_169_contig67_80052_81203_-)

110. amino-acid racemase (AMINO-ACID-RACEMASE-RXN)
   an L-amino acid <-> a D-amino acid  (cytosol)
   Genes: (bin_169_contig68_50020_50451_-) or (bin_169_contig6_117937_118788_+) or (bin_169_contig47_46410_47282_-) or (bin_169_contig68_49755_50066_-)

111. D-amino acid dehydrogenase (quinone) (RXN-11193)
   an electron-transfer quinone + H2O + a D-amino acid -> an electron-transfer quinol + a 2-oxo carboxylate + ammonium  (cytosol)
   Genes: bin_169_contig11_61576_62877_+

112. RXN0-6678
   a 2-oxo carboxylate + ammonium + 2 e- + 2 H+ -> a D-amino acid + H2O  (cytosol)

113. 2-oxo-acid carboxy-lyase (PYRUVATE-DECARBOXYLASE-RXN)
   a 2-oxo carboxylate + H+ -> an aldehyde + CO2  (cytosol)
   Genes: (bin_169_contig67_86237_86869_-) or (bin_169_contig67_87741_87890_-) or (bin_169_contig67_86818_87510_-) or (bin_169_contig67_87536_87685_-)

114. RXN-20992
   2 an electron-transfer quinol [cytosol] + 4 H+ [cytosol] + dioxygen [cytosol] -> 2 an electron-transfer quinone [cytosol] + 4 H+ [extracellular] + 2 H2O [cytosol]
   Genes: (bin_169_contig41_21695_22834_+) or (bin_169_contig22_65264_66706_+) or (bin_169_contig41_20112_21683_+) or (bin_169_contig53_177524_178528_-) or (bin_169_contig53_178531_179997_-) or (bin_169_contig22_66722_67771_+)

115. D-glucose:(acceptor) 1-oxidoreductase (GLUCOSE-DEHYDROGENASE-ACCEPTOR-RXN)
   an electron-transfer quinone [cytosol] + 2 H+ [cytosol] + D-glucopyranose [extracellular] -> an electron-transfer quinol [cytosol] + D-glucono-1,5-lactone [extracellular] + 2 H+ [extracellular]
   Genes: (bin_169_contig66_92092_92601_-) or (bin_169_contig60_142079_144493_-) or (bin_169_contig66_92716_93696_-)

116. RXN-17801
   2 an electron-transfer quinol [cytosol] + dioxygen [cytosol] + 5 H+ [cytosol] -> 2 an electron-transfer quinone [cytosol] + 5 H+ [extracellular] + 2 H2O [cytosol]
   Genes: (bin_169_contig23_5075_5359_+) or (bin_169_contig23_5973_6302_+) or (bin_169_contig39_3_488_-) or (bin_169_contig23_5359_5973_+) or (bin_169_contig23_3377_4435_+) or (bin_169_contig23_2446_3372_+) or (bin_169_contig23_4432_4941_+)

117. NADPH dehydrogenase (quinone) (RXN0-271)
   an electron-transfer quinone + NADPH + H+ -> an electron-transfer quinol + NADP+  (cytosol)
   Genes: bin_169_contig3_20701_21282_+

118. RXN0-5259
   an electron-transfer quinone + 2 H+ + 2 e- -> an electron-transfer quinol  (cytosol)

119. RXN-21482
   3 an electron-transfer quinone + protoporphyrinogen IX -> 3 an electron-transfer quinol + protoporphyrin IX  (cytosol)
   Genes: bin_169_contig47_3089_3625_-

120. RXN-16330
   protoporphyrin IX + 6 H+ + 6 e- -> protoporphyrinogen IX  (cytosol)

121. oxygen-dependent protoporphyrinogen oxidase (PROTOPORGENOXI-RXN)
   protoporphyrinogen IX + 3 dioxygen -> protoporphyrin IX + 3 hydrogen peroxide  (cytosol)
   Genes: bin_169_contig47_3089_3625_-

122. RXN0-7230
   an electron-transfer quinone + choline -> an electron-transfer quinol + betaine aldehyde  (cytosol)
   Genes: (bin_169_contig74_5469_5984_-) or (bin_169_contig74_6195_7148_-)

123. RXN-17758
   betaine aldehyde + 2 H+ + 2 e- -> choline  (cytosol)

124. RXN-6268
   betaine aldehyde hydrate <-> betaine aldehyde + H2O  (cytosol)

125. NADH dehydrogenase (Menaquinone 7 & cpd00418 proton) (NQOR-RXN)
   an electron-transfer quinone + NAD(P)H + H+ -> an electron-transfer quinol + NAD(P)+  (cytosol)
   Genes: (bin_169_contig53_187169_188008_+) or (bin_169_contig72_96335_96934_-) or (bin_169_contig22_113247_113843_-)

126. shikimate 3-dehydrogenase (NADP+) (QUINATE-5-DEHYDROGENASE-RXN)
   L-quinate + NAD(P)+ -> 3-dehydroquinate + NAD(P)H + H+  (cytosol)
   Genes: (bin_169_contig48_3446_3928_-) or (bin_169_contig48_3943_4263_-)

127. AraM (1.1.1.261-RXN)
   sn-glycerol 1-phosphate + NAD(P)+ <-> glycerone phosphate + NAD(P)H + H+  (cytosol)
   Genes: (bin_169_contig69_15128_16090_+) or (bin_169_contig69_14992_15168_+) or (bin_169_contig22_149130_150200_-)

128. RXN0-5257
   glycerone phosphate + 2 H+ + 2 e- -> sn-glycerol 3-phosphate  (cytosol)

129. RXN-21405
   menaquinone-9 + sn-glycerol 3-phosphate -> menaquinol-9 + glycerone phosphate  (cytosol)
   Genes: (bin_169_contig22_44198_45343_-) or (bin_169_contig48_101040_102548_+) or (bin_169_contig22_33383_33907_-) or (bin_169_contig22_32517_33323_-) or (bin_169_contig22_32156_32368_-) or (bin_169_contig22_45343_45723_-)

130. RXN-21392
   2 menaquinol-9 [cytosol] + 4 H+ [cytosol] + dioxygen [cytosol] -> 2 menaquinone-9 [cytosol] + 4 H+ [extracellular] + 2 H2O [cytosol]
   Genes: (bin_169_contig41_21695_22834_+) or (bin_169_contig22_65264_66706_+) or (bin_169_contig41_20112_21683_+) or (bin_169_contig53_177524_178528_-) or (bin_169_contig53_178531_179997_-) or (bin_169_contig22_66722_67771_+)

131. RXN-21557
   menaquinone-9 + (S)-malate -> menaquinol-9 + oxaloacetate  (cytosol)
   Genes: (bin_169_contig74_61245_62789_-) or (bin_169_contig48_211035_211892_+) or (bin_169_contig48_210649_211038_+) or (bin_169_contig48_210164_210652_+)

132. D-threo-3-hydroxyaspartate dehydratase (RXN-11767)
   (3R)-3-hydroxy-D-aspartate <-> oxaloacetate + ammonium  (cytosol)
   Genes: bin_169_contig6_37331_38512_-

133. phosphoenolpyruvate carboxykinase (4.1.1.32-RXN)
   oxaloacetate + GTP <-> CO2 + phosphoenolpyruvate + GDP  (cytosol)
   Genes: (bin_169_contig48_82332_83951_+) or (bin_169_contig18_62654_63529_+) or (bin_169_contig6_102165_104816_-) or (bin_169_contig56_20168_21535_-)

134. phosphoenolpyruvate carboxykinase (RXN-12481)
   oxaloacetate + ITP <-> CO2 + phosphoenolpyruvate + IDP  (cytosol)
   Genes: (bin_169_contig48_82332_83951_+) or (bin_169_contig18_62654_63529_+) or (bin_169_contig6_102165_104816_-) or (bin_169_contig56_20168_21535_-)

135. phosphoenolpyruvate sugar phosphotransferase enzyme I (2.7.3.9-RXN)
   phosphoenolpyruvate + an [HPr]-L-histidine -> pyruvate + an [HPr protein]-Nπ-phospho-L-histidine  (cytosol)
   Genes: (bin_169_contig44_3429_4535_-) or (bin_169_contig44_4532_4921_-) or (bin_169_contig67_109566_109823_+) or (bin_169_contig67_110679_111227_+) or (bin_169_contig53_9441_10865_-) or (bin_169_contig53_10871_11686_-) or (bin_169_contig67_110213_110791_+)

136. RXN-15160
   an [HPr protein]-Nπ-phospho-L-histidine [cytosol] + α-D-cellobiose [extracellular] -> α-D-cellobiose 6'-phosphate [cytosol] + an [HPr]-L-histidine [cytosol]
   Genes: (bin_169_contig53_229445_229786_+) or (bin_169_contig69_69347_69613_-) or (bin_169_contig69_71003_71323_-) or (bin_169_contig53_229078_229383_+)

137. RXN-17355
   a [PTS enzyme I]-Nπ-phospho-L-histidine + an [HPr]-L-histidine -> a [PTS enzyme I]-L-histidine + an [HPr protein]-Nπ-phospho-L-histidine  (cytosol)

138. RXN-15086
   an [HPr protein]-Nπ-phospho-L-histidine [cytosol] + D-cellobiose [extracellular] -> D-cellobiose 6'-phosphate [cytosol] + an [HPr]-L-histidine [cytosol]
   Genes: (bin_169_contig53_229445_229786_+) or (bin_169_contig69_69347_69613_-) or (bin_169_contig69_71003_71323_-) or (bin_169_contig53_229078_229383_+)

139. RXN-21080
   phosphoenolpyruvate + an [HPr]-L-histidine -> an [HPr protein]-Nπ-phospho-L-histidine + pyruvate  (cytosol)

140. RXN-15161
   an [HPr protein]-Nπ-phospho-L-histidine [cytosol] + β-D-cellobiose [extracellular] -> β-D-cellobiose 6'-phosphate [cytosol] + an [HPr]-L-histidine [cytosol]
   Genes: (bin_169_contig53_229445_229786_+) or (bin_169_contig69_69347_69613_-) or (bin_169_contig69_71003_71323_-) or (bin_169_contig53_229078_229383_+)

141. D-mannitol PTS permease (TRANS-RXN-156)
   an [HPr protein]-Nπ-phospho-L-histidine [cytosol] + D-mannitol [extracellular] <-> D-mannitol 1-phosphate [cytosol] + an [HPr]-L-histidine [cytosol]
   Genes: bin_169_contig54_38193_40118_-

142. RXN-15181
   an [HPr protein]-Nπ-phospho-L-histidine [cytosol] + α-chitobiose [extracellular] -> α-chitobiose 6'-phosphate [cytosol] + an [HPr]-L-histidine [cytosol]
   Genes: (bin_169_contig53_229445_229786_+) or (bin_169_contig69_69347_69613_-) or (bin_169_contig69_71003_71323_-) or (bin_169_contig53_229078_229383_+)

143. RXN-15096
   an [HPr protein]-Nπ-phospho-L-histidine [cytosol] + chitobiose [extracellular] -> chitobiose 6'-phosphate [cytosol] + an [HPr]-L-histidine [cytosol]
   Genes: (bin_169_contig53_229445_229786_+) or (bin_169_contig69_69347_69613_-) or (bin_169_contig69_71003_71323_-) or (bin_169_contig53_229078_229383_+)

144. transport of chitobiose (TRANS-RXN-155B)
   an [HPr protein]-Nπ-phospho-L-histidine [cytosol] + N,N'-diacetylchitobiose [extracellular] -> N,N'-diacetylchitobiose 6'-phosphate [cytosol] + an [HPr]-L-histidine [cytosol]
   Genes: (bin_169_contig53_229445_229786_+) or (bin_169_contig69_69347_69613_-) or (bin_169_contig69_71003_71323_-) or (bin_169_contig53_229078_229383_+)

145. RXN-15155
   an [HPr protein]-Nπ-phospho-L-histidine [cytosol] + D-fructopyranose [extracellular] -> D-fructopyranose 1-phosphate [cytosol] + an [HPr]-L-histidine [cytosol]
   Genes: (bin_169_contig3_16282_16596_+) or (bin_169_contig16_7610_8740_+) or (bin_169_contig74_41517_42290_+) or (bin_169_contig74_40837_41511_+) or (bin_169_contig16_9692_11230_+) or (bin_169_contig3_15787_16257_+) or (bin_169_contig66_99305_99607_-)